One subsystem of Lactobacillus crispatus ST1 (Tjmoutinho/Lactobacillus), a genome-scale metabolic model of Lactobacillus crispatus ST1: 8 reactions and 6 genes.
The model file names no subsystems; reactions are grouped by the subsystem or pathway that their identifiers have in BiGG, VMH, KEGG or MetaCyc, so a group may be only a fragment of its pathway.

- NADP + 5-10-Methylenetetrahydrofolate <=> NADPH + 5-10-Methenyltetrahydrofolate in the cytosol. 5,10-methylenetetrahydrofolate:NADP+ oxidoreductase (EC 1.5.1.5), encoded by 748671_._3_._peg_._1315 and 748671_._3_._peg_._1315.
- H2O + 5-10-Methenyltetrahydrofolate <=> H+ + 10-Formyltetrahydrofolate in the cytosol. 5,10-Methenyltetrahydrofolate 5-hydrolase(decyclizing) (EC 3.5.4.9), encoded by (748671_._3_._peg_._1101 or 748671_._3_._peg_._1102) or (748671_._3_._peg_._1315 and 748671_._3_._peg_._1315).
- ATP + Formate + Tetrahydrofolate <=> ADP + Phosphate + 10-Formyltetrahydrofolate in the cytosol. Formate:tetrahydrofolate ligase (ADP-forming) (EC 6.3.4.3), encoded by 748671_._3_._peg_._1101 or 748671_._3_._peg_._1102.
- L-Glutamate + 5-Formyltetrahydrofolate <=> H+ + Tetrahydrofolate + N-Formyl-L-glutamate in the cytosol. 5-Formyltetrahydrofolate:L-glutamate N-formiminotransferase (EC 2.1.2.5), encoded by 748671_._3_._peg_._1305.
- NADP + Tetrahydrofolate <=> NADPH + H+ + Dihydrofolate in the cytosol. 5,6,7,8-Tetrahydrofolate:NADP+ oxidoreductase (EC 1.5.1.3), encoded by 748671_._3_._peg_._931.
- NADP + Dihydrofolate <=> NADPH + H+ + Folate in the cytosol. Dihydrofolate:NADP+ oxidoreductase (EC 1.5.1.3), encoded by 748671_._3_._peg_._931.
- ATP + 5-Formyltetrahydrofolate => ADP + Phosphate + 5-10-Methenyltetrahydrofolate in the cytosol. 5-Formyltetrahydrofolate cyclo-ligase (ADP-forming) (EC 6.3.3.2), encoded by 748671_._3_._peg_._1431.
- NADPH + H+ + 5-10-Methylenetetrahydrofolate => NADP + 5-Methyltetrahydrofolate in the cytosol. 5-methyltetrahydrofolate:NADP+ oxidoreductase (EC 1.5.1.20), no gene assigned.

Subsystem: One carbon pool by folate